NT5014 (franciscozorrilla/melanie_screen_GEMs): Purine and Pyrimidine Biosynthesis
Organism: an organism or community that the file does not name
22 reactions and 21 genes.
The model file names no subsystems; reactions are grouped by the subsystem or pathway that their identifiers have in BiGG, VMH, KEGG or MetaCyc, so a group may be only a fragment of its pathway.

- L-Aspartate + GTP + IMP → N6-(1,2-Dicarboxyethyl)-AMP + GDP + 2 H+ + Phosphate in the cytosol. Adenylosuccinate synthase (EC 6.3.4.4), encoded by NZ_DS499579_1_211.
- N6-(1,2-Dicarboxyethyl)-AMP ⇌ AMP + Fumarate in the cytosol. Adenylsuccinate lyase (EC 4.3.2.2), encoded by NZ_DS499581_1_84.
- (S)-2-[5-Amino-1-(5-phospho-D-ribosyl)imidazole-4-carboxamido]succinate ⇌ 5-Amino-1-(5-Phospho-D-ribosyl)imidazole-4-carboxamide + Fumarate in the cytosol. Adenylosuccinate lyase (EC 4.3.2.2), encoded by NZ_DS499581_1_84.
- 10-Formyltetrahydrofolate + 5-Amino-1-(5-Phospho-D-ribosyl)imidazole-4-carboxamide ⇌ 5-Formamido-1-(5-phospho-D-ribosyl)imidazole-4-carboxamide + 5,6,7,8-Tetrahydrofolate in the cytosol. Phosphoribosylaminoimidazolecarboxamide formyltransferase (EC 2.1.2.3), encoded by NZ_DS499580_1_283.
- 10-Formyltetrahydrofolate + N1-(5-Phospho-D-ribosyl)glycinamide ⇌ N2-Formyl-N1-(5-phospho-D-ribosyl)glycinamide + H+ + 5,6,7,8-Tetrahydrofolate in the cytosol. Phosphoribosylglycinamide formyltransferase (EC 2.1.2.2), encoded by NZ_DS499580_1_282.
- ATP + N2-Formyl-N1-(5-phospho-D-ribosyl)glycinamide + L-Glutamine + H2O → ADP + 2-(Formamido)-N1-(5-phospho-D-ribosyl)acetamidine + L-Glutamate + H+ + Phosphate in the cytosol. Phosphoribosylformylglycinamidine synthase (EC 6.3.5.3), encoded by NZ_DS499580_1_278.
- 5-amino-1-(5-phospho-D-ribosyl)imidazole + ATP + Bicarbonate → 5-phosphoribosyl-5-carboxyaminoimidazole + ADP + H+ + Phosphate in the cytosol. Phosphoribosylaminoimidazole carboxylase (EC 6.3.4.18), encoded by NZ_DS499580_1_277.
- 5-amino-1-(5-phospho-D-ribosyl)imidazole-4-carboxylate ⇌ 5-phosphoribosyl-5-carboxyaminoimidazole in the cytosol. Phosphoribosylaminoimidazole carboxylase (mutase rxn) (EC 5.4.99.18), encoded by NZ_DS499580_1_276.
- L-Aspartate + Carbamoyl phosphate → N-Carbamoyl-L-aspartate + H+ + Phosphate in the cytosol. Aspartate carbamoyltransferase (EC 2.1.3.2), encoded by NZ_DS499580_1_275.
- (S)-Dihydroorotate + H2O ⇌ N-Carbamoyl-L-aspartate + H+ in the cytosol. Dihydroorotase (EC 3.5.2.3), encoded by NZ_DS499580_1_267.
- ATP + L-Glutamine + H2O + UTP → ADP + CTP + L-Glutamate + 2 H+ + Phosphate in the cytosol. CTP synthase (glutamine) (EC 6.3.4.2), encoded by NZ_DS499579_1_75.
- (S)-Dihydroorotate + Ubiquinone-8 → Orotate + Ubiquinol-8 in the cytosol. Dihydoorotic acid dehydrogenase (quinone8), encoded by NZ_DS499581_1_31.
- Orotidine 5'-phosphate + Diphosphate ⇌ Orotate + 5-Phospho-alpha-D-ribose 1-diphosphate in the cytosol. Orotate phosphoribosyltransferase (EC 2.4.2.10), encoded by NZ_DS499580_1_274.
- L-Glutamine + H2O + 5-Phospho-alpha-D-ribose 1-diphosphate → L-Glutamate + Diphosphate + 5-Phospho-beta-D-ribosylamine in the cytosol. Glutamine phosphoribosyldiphosphate amidotransferase (EC 2.4.2.14), encoded by NZ_DS499580_1_280.
- ATP + Glycine + 5-Phospho-beta-D-ribosylamine ⇌ ADP + N1-(5-Phospho-D-ribosyl)glycinamide + H+ + Phosphate in the cytosol. Phosphoribosylglycinamide synthase (EC 6.3.4.13), encoded by NZ_DS499580_1_284.
- (S)-Dihydroorotate + Menaquinone 8 → Menaquinol 8 + Orotate in the cytosol. Dihydroorotic acid (menaquinone-8), encoded by NZ_DS499580_1_271 or NZ_DS499581_1_31.
- (S)-Dihydroorotate + O2 → Hydrogen peroxide + Orotate in the cytosol. Dihydoorotic acid dehydrogenase  irreversible (EC 1.3.99.11), encoded by NZ_DS499581_1_23 or NZ_DS499581_1_31 or (NZ_DS499580_1_270 and NZ_DS499580_1_271).
- H2O + IMP + NAD+ → H+ + NADH + Xanthosine 5'-phosphate in the cytosol. IMP dehydrogenase (EC 1.1.1.205), encoded by NZ_DS499577_1_197.
- ATP + Ammonium + Xanthosine 5'-phosphate → AMP + GMP + 2 H+ + Diphosphate in the cytosol. GMP synthase (EC 6.3.5.2), encoded by NZ_DS499577_1_199.
- ATP + L-Glutamine + H2O + Xanthosine 5'-phosphate → AMP + L-Glutamate + GMP + 2 H+ + Diphosphate in the cytosol. GMP synthase (EC 6.3.5.2), encoded by NZ_DS499577_1_199.
- H+ + Orotidine 5'-phosphate → CO2 + UMP in the cytosol. Orotidine-5'-phosphate decarboxylase (EC 4.1.1.23), encoded by NZ_DS499580_1_272.
- 5-amino-1-(5-phospho-D-ribosyl)imidazole-4-carboxylate + L-Aspartate + ATP → (S)-2-[5-Amino-1-(5-phospho-D-ribosyl)imidazole-4-carboxamido]succinate + ADP + H+ + Phosphate in the cytosol. Phosphoribosylaminoimidazolesuccinocarboxamide synthase (EC 6.3.2.6), encoded by NZ_DS499580_1_279.